SRR9206489.asm1 (Gibbons-Lab/2021_microbiome_course_data): Alternate Carbon Metabolism
Organism: an organism or community that the file does not name
138 reactions and 116 genes.
The model file names no subsystems; reactions are grouped by the subsystem or pathway that their identifiers have in BiGG, VMH, KEGG or MetaCyc, so a group may be only a fragment of its pathway.

1. S-Propane-1,2-diol facilitated transport
   (S)-Propane-1,2-diol [extracellular space] <=> (S)-Propane-1,2-diol [cytosol]
   Genes: k141_72_165

2. Lacaldehyde reductase (S-propane-1,2-diol forming), EC 1.1.1.77
   H+ + L-Lactaldehyde + Nicotinamide adenine dinucleotide - reduced <=> (S)-Propane-1,2-diol + Nicotinamide adenine dinucleotide  (cytosol)
   Genes: k141_67_82 or k141_7_89

3. 1,3-propanediol dehydrogenase
   3-Hydroxypropanal + H+ + Nicotinamide adenine dinucleotide phosphate - reduced <=> 1,3-Propanediol + Nicotinamide adenine dinucleotide phosphate  (cytosol)
   Genes: k141_14_50

4. 2-dehydro-D-gluconate reductase (NADH)
   2-Dehydro-D-gluconate + H+ + Nicotinamide adenine dinucleotide - reduced => D-Gluconate + Nicotinamide adenine dinucleotide  (cytosol)
   Genes: k141_100_64 or k141_74_65

5. 5-keto-D-gluconate 5-reductase
   D-Gluconate + Nicotinamide adenine dinucleotide <=> 5-Dehydro-D-gluconate + H+ + Nicotinamide adenine dinucleotide - reduced  (cytosol)
   Genes: k141_30_36

6. 5-dehydro-D-gluconate reductase, EC 1.1.1.69
   5-Dehydro-D-gluconate + H+ + Nicotinamide adenine dinucleotide phosphate - reduced => D-Gluconate + Nicotinamide adenine dinucleotide phosphate  (cytosol)
   Genes: k141_30_36

7. Gluconokinase, EC 2.7.1.12
   ATP + D-Gluconate => 6-Phospho-D-gluconate + ADP + H+  (cytosol)
   Genes: k141_86_36

8. L-idonate 5-dehydrogenase, EC 1.1.1.264, 1.1.1.366
   5-Dehydro-D-gluconate + H+ + Nicotinamide adenine dinucleotide - reduced <=> L-Idonate + Nicotinamide adenine dinucleotide  (cytosol)

9. 2-dehydro-D-gluconate reductase (NADPH), EC 1.1.1.215
   2-Dehydro-D-gluconate + H+ + Nicotinamide adenine dinucleotide phosphate - reduced => D-Gluconate + Nicotinamide adenine dinucleotide phosphate  (cytosol)
   Genes: k141_100_64 or k141_74_65

10. Alpha-amylase
   1,4-alpha-D-glucan => Maltohexaose  (cytosol)
   Genes: k141_118_10

11. Amylomaltase (maltohexaose), EC 2.4.1.25
   Maltose + Maltohexaose => D-Glucose + Maltoheptaose  (cytosol)
   Genes: k141_64_9

12. Xylose isomerase, EC 5.3.1.5
   D-Glucose <=> D-Fructose  (cytosol)
   Genes: k141_54_437

13. Hexokinase (D-fructose:ATP), EC 2.7.1.1, 2.7.1.4
   ATP + D-Fructose => ADP + D-Fructose 6-phosphate + H+  (cytosol)
   Genes: k141_105_17 or k141_107_3 or k141_65_7 or k141_67_100 or k141_84_44

14. Allulose 6-phosphate epimerase, EC 5.1.3.-
   Allulose 6-phosphate <=> D-Fructose 6-phosphate  (cytosol)

15. D-fructose 6-phosphate phosphatase
   D-Fructose 6-phosphate + H2O => D-Fructose + Phosphate  (cytosol)
   Genes: k141_118_19 or k141_121_67

16. Mannose-6-phosphate isomerase, EC 5.3.1.8
   D-Mannose 6-phosphate <=> D-Fructose 6-phosphate  (cytosol)
   Genes: k141_15_23 or k141_50_23 or k141_77_15 or k141_84_22

17. Maltodextrin glucosidase (maltoheptaose), EC 3.2.1.20
   H2O + Maltoheptaose => D-Glucose + Maltohexaose  (cytosol)
   Genes: k141_67_5 or k141_93_1

18. Maltodextrin glucosidase (maltohexaose), EC 3.2.1.20
   H2O + Maltohexaose => D-Glucose + Maltopentaose  (cytosol)
   Genes: k141_67_5 or k141_93_1

19. Amylomaltase (maltopentaose), EC 2.4.1.25
   Maltose + Maltopentaose => D-Glucose + Maltohexaose  (cytosol)
   Genes: k141_64_9

20. Maltodextrin phosphorylase (maltohexaose), EC 2.4.1.1
   Maltohexaose + Phosphate <=> D-Glucose 1-phosphate + Maltopentaose  (cytosol)
   Genes: k141_10_8

21. Maltodextrin phosphorylase (maltopentaose), EC 2.4.1.1
   Maltopentaose + Phosphate <=> D-Glucose 1-phosphate + Maltotetraose  (cytosol)
   Genes: k141_10_8

22. Maltodextrin phosphorylase (maltoheptaose), EC 2.4.1.1
   Maltoheptaose + Phosphate <=> D-Glucose 1-phosphate + Maltohexaose  (cytosol)
   Genes: k141_10_8

23. Phosphoglucomutase, EC 5.4.2.2, 5.4.2.5, 5.4.2.8
   D-Glucose 1-phosphate <=> D-Glucose 6-phosphate  (cytosol)
   Genes: k141_100_37 or k141_102_23 or k141_47_115 or k141_48_24

24. Maltooligosyltrehalose synthase (maltohexaose)
   Maltohexaose => Maltotetraosyltrehalose  (cytosol)

25. Maltooligosyltrehalose trehalohydrolase (maltotetraosyltrehalose)
   H2O + Maltotetraosyltrehalose => Maltotetraose + Trehalose  (cytosol)
   Genes: k141_29_3

26. Amylomaltase (maltotetraose), EC 2.4.1.25
   Maltose + Maltotetraose => D-Glucose + Maltopentaose  (cytosol)
   Genes: k141_64_9

27. Maltodextrin glucosidase (maltopentaose), EC 3.2.1.20, 3.2.1.74
   H2O + Maltopentaose => D-Glucose + Maltotetraose  (cytosol)
   Genes: k141_67_5 or k141_93_1

28. Maltodextrin glucosidase (maltotetraose)
   H2O + Maltotetraose => D-Glucose + Maltotriose  (cytosol)
   Genes: k141_31_2 or k141_67_5 or k141_93_1

29. Amylomaltase (maltotriose), EC 2.4.1.25
   Maltose + Maltotriose => D-Glucose + Maltotetraose  (cytosol)
   Genes: k141_64_9

30. Maltodextrin glucosidase (maltotriose), EC 3.2.1.20
   H2O + Maltotriose => D-Glucose + Maltose  (cytosol)
   Genes: k141_121_131 or k141_31_2 or k141_67_5 or k141_93_1

31. Maltose trehalose isomerase, EC 5.4.99.16
   Trehalose <=> Maltose  (cytosol)
   Genes: k141_31_2 or k141_67_5

32. Maltooligosyltrehalose synthase (maltopentaose)
   Maltopentaose => Maltotriosyltrehalose  (cytosol)

33. Maltooligosyltrehalose trehalohydrolase (maltotriosyltrehalose)
   H2O + Maltotriosyltrehalose => Maltotriose + Trehalose  (cytosol)
   Genes: k141_29_3

34. Alpha-amylase (periplasm)
   1,4-alpha-D-glucan => Maltohexaose  (periplasm)
   Genes: k141_67_5

35. N-acetylmuramate 6-phosphate hydrolase, EC 4.2.1.126
   N-acetylmuramate 6-phosphate + H2O => N-Acetyl-D-glucosamine 6-phosphate + D-Lactate  (cytosol)
   Genes: k141_72_132

36. N-acetylglucosamine-6-phosphate deacetylase, EC 3.5.1.25
   N-Acetyl-D-glucosamine 6-phosphate + H2O => Acetate + D-Glucosamine 6-phosphate  (cytosol)
   Genes: k141_53_132 or k141_67_111

37. Glucosamine-6-phosphate deaminase, EC 3.5.99.6
   D-Glucosamine 6-phosphate + H2O => D-Fructose 6-phosphate + Ammonium  (cytosol)
   Genes: k141_123_76

38. N-acetylmannosamine 6-phosphate epimerase, EC 5.1.3.9
   N-Acetyl-D-mannosamine 6-phosphate <=> N-Acetyl-D-glucosamine 6-phosphate  (cytosol)

39. Alcohol dehydrogenase (methanol), EC 1.1.1.244
   Methanol + Nicotinamide adenine dinucleotide <=> Formaldehyde + H+ + Nicotinamide adenine dinucleotide - reduced  (cytosol)
   Genes: k141_103_11 or k141_67_82 or k141_7_89

40. Alcohol dehydrogenase (glycerol), EC 1.1.1.21, 1.1.1.72
   D-Glyceraldehyde + H+ + Nicotinamide adenine dinucleotide - reduced <=> Glycerol + Nicotinamide adenine dinucleotide  (cytosol)
   Genes: k141_7_89

41. Glycerol kinase, EC 2.7.1.30
   ATP + Glycerol => ADP + Glycerol 3-phosphate + H+  (cytosol)
   Genes: k141_43_12 or k141_86_36

42. Glycerol-3-phosphate dehydrogenase (NADP), EC 1.1.1.94
   Glycerol 3-phosphate + Nicotinamide adenine dinucleotide phosphate <=> Dihydroxyacetone phosphate + H+ + Nicotinamide adenine dinucleotide phosphate - reduced  (cytosol)
   Genes: k141_48_20

43. Alkaline phosphatase, EC 3.1.3.1, 3.1.3.2
   Dihydroxyacetone phosphate + H2O => Dihydroxyacetone + Phosphate  (cytosol)
   Genes: k141_115_44 or k141_24_21

44. Dihydroxyacetone phosphotransferase, EC 2.7.1.121
   Dihydroxyacetone + Phosphoenolpyruvate => Dihydroxyacetone phosphate + Pyruvate  (cytosol)
   Genes: k141_82_42

45. L-fuculose 1-phosphate aldolase, EC 4.1.2.17
   L-Fuculose 1-phosphate <=> Dihydroxyacetone phosphate + L-Lactaldehyde  (cytosol)
   Genes: k141_116_4

46. Rhamnulose-1-phosphate aldolase, EC 4.1.2.19
   L-Rhamnulose 1-phosphate <=> Dihydroxyacetone phosphate + L-Lactaldehyde  (cytosol)
   Genes: k141_7_85 or k141_7_88

47. Tagatose-bisphosphate aldolase, EC 4.1.2.40
   D-Tagatose 1,6-biphosphate <=> Dihydroxyacetone phosphate + Glyceraldehyde 3-phosphate  (cytosol)
   Genes: k141_29_32

48. 2-dehydro-3-deoxy-6-phosphogalactonate aldolase, EC 4.1.2.21, 4.1.2.55
   2-Dehydro-3-deoxy-D-galactonate 6-phosphate <=> Glyceraldehyde 3-phosphate + Pyruvate  (cytosol)

49. Methylisocitrate lyase, EC 4.1.3.30
   Methylisocitrate <=> Pyruvate + Succinate  (cytosol)
   Genes: k141_17_4

50. 3-oxoacid CoA-transferase (Succinyl-CoA: 3-methylbutanoate)
   3-Methylbutanoic acid + Succinyl-CoA <=> Isovaleryl-CoA + Succinate  (cytosol)
   Genes: k141_93_79

51. 3-Methylbutanoyl-CoA:(acceptor) 2,3-oxidoreductase, EC 1.3.8.4, 1.3.8.7, 1.3.99.10
   Flavin adenine dinucleotide oxidized + Isovaleryl-CoA <=> 3-Methylbut-2-enoyl-CoA + Flavin adenine dinucleotide reduced  (cytosol)

52. Propanoyl-CoA: succinate CoA-transferase, EC 2.8.3.1
   Propanoyl-CoA + Succinate => Propionate (n-C3:0) + Succinyl-CoA  (cytosol)
   Genes: k141_93_79

53. Acetate-CoA ligase (ADP-forming), EC 6.2.1.13
   ATP + Coenzyme A + Propionate (n-C3:0) => ADP + Phosphate + Propanoyl-CoA  (cytosol)
   Genes: k141_7_76

54. 2-methylcitrate synthase, EC 2.3.3.5
   H2O + Oxaloacetate + Propanoyl-CoA => 2-Methylcitrate + Coenzyme A + H+  (cytosol)
   Genes: k141_103_236

55. 2-methylcitrate dehydratase, EC 4.2.1.79
   2-Methylcitrate => Cis-2-Methylaconitate + H2O  (cytosol)

56. 2-methylisocitrate dehydratase, EC 4.2.1.99
   Cis-2-Methylaconitate + H2O <=> Methylisocitrate  (cytosol)
   Genes: k141_103_238

57. Phosphate acetyltransferase, EC 2.3.1.222, 2.3.1.8
   Phosphate + Propanoyl-CoA => Coenzyme A + Propanoyl phosphate  (cytosol)
   Genes: k141_103_8 or k141_67_11

58. Propionate kinase, EC 2.7.2.15
   ADP + Propanoyl phosphate <=> ATP + Propionate (n-C3:0)  (cytosol)
   Genes: k141_67_10

59. Methylmalonyl-CoA mutase
   Succinyl-CoA => (S)-Methylmalonyl-CoA  (cytosol)
   Genes: k141_103_255

60. Methylmalonyl-CoA decarboxylase, EC 4.1.1.41, 4.1.1.9
   H+ + (S)-Methylmalonyl-CoA => CO2 + Propanoyl-CoA  (cytosol)
   Genes: k141_29_27

61. Methylmalonyl-CoA epimerase, EC 5.1.99.1
   (R)-Methylmalonyl-CoA <=> (S)-Methylmalonyl-CoA  (cytosol)
   Genes: k141_29_26

62. Methylmalonyl-CoA mutase, EC 5.4.99.2
   Succinyl-CoA => (R)-Methylmalonyl-CoA  (cytosol)
   Genes: k141_103_255 or (k141_103_255 and k141_103_256)

63. Glycerol-3-phosphatase, EC 3.1.3.2, 3.1.3.21
   Glycerol 3-phosphate + H2O => Glycerol + Phosphate  (cytosol)
   Genes: k141_118_19

64. Alcohol dehydrogenase (butanol), EC 1.1.1.-
   Butanol + Nicotinamide adenine dinucleotide <=> Butanal + H+ + Nicotinamide adenine dinucleotide - reduced  (cytosol)
   Genes: k141_7_89

65. Aldehyde dehydrogenase (butanal, NAD)
   Butanal + H2O + Nicotinamide adenine dinucleotide => Butyrate (n-C4:0) + 2 H+ + Nicotinamide adenine dinucleotide - reduced  (cytosol)

66. Aldehyde dehydrogenase (propanal, NADP)
   H2O + Nicotinamide adenine dinucleotide phosphate + Propanal => 2 H+ + Nicotinamide adenine dinucleotide phosphate - reduced + Propionate (n-C3:0)  (cytosol)
   Genes: k141_14_50

67. Allose kinase, EC 2.7.1.55
   D-Allose + ATP => ADP + D-Allose 6-phosphate + H+  (cytosol)
   Genes: k141_67_100

68. Allose 6-phosphate isomerase, EC 5.3.1.6
   D-Allose 6-phosphate <=> Allulose 6-phosphate  (cytosol)
   Genes: k141_22_63

69. Altronate hydrolase, EC 4.2.1.7
   D-Altronate => 2-Dehydro-3-deoxy-D-gluconate + H2O  (cytosol)
   Genes: k141_14_1

70. 2-dehydro-3-deoxygluconokinase, EC 2.7.1.178, 2.7.1.45
   2-Dehydro-3-deoxy-D-gluconate + ATP => 2-Dehydro-3-deoxy-D-gluconate 6-phosphate + ADP + H+  (cytosol)
   Genes: k141_14_3

71. N-acetyl-D-mannosamine kinase, EC 2.7.1.60
   N-Acetyl-D-mannosamine + ATP => N-Acetyl-D-mannosamine 6-phosphate + ADP + H+  (cytosol)
   Genes: k141_105_17 or k141_95_7

72. L-fucose isomerase, EC 5.3.1.3
   D Arabinose <=> D-Ribulose  (cytosol)
   Genes: k141_43_14

73. L-arabinose isomerase, EC 5.3.1.4, 5.3.1.5
   L-Arabinose <=> L-Ribulose  (cytosol)
   Genes: k141_116_3

74. L-ribulokinase (L-ribulose), EC 2.7.1.16
   ATP + L-Ribulose => ADP + H+ + L-Ribulose 5-phosphate  (cytosol)
   Genes: k141_116_2 or k141_54_438 or k141_7_85

75. L-ribulose-phosphate 4-epimerase, EC 5.1.3.4
   L-Ribulose 5-phosphate <=> D-Xylulose 5-phosphate  (cytosol)
   Genes: k141_116_4 or k141_47_111

76. 3,5-cyclic-nucleotide phosphodiesterase
   Cyclic diguanosine monophosphate + H2O => 5-Phosphoguanylyl(3->5)guanosine + H+  (cytosol)
   Genes: k141_107_6 or k141_57_27 or k141_60_6 or k141_74_173 or k141_74_37

77. 2,4-dihydroxyhept-2-ene-1,7-dioic acid aldolase, EC 4.1.2.52
   2,4-Dihydroxyhept-2-enedioate => Pyruvate + Succinic semialdehyde  (cytosol)

78. 2,5-diketo-D-gluconate reductase
   2,5-diketo-D-gluconate + H+ + Nicotinamide adenine dinucleotide phosphate - reduced => 2-Dehydro-L-gulonate + Nicotinamide adenine dinucleotide phosphate  (cytosol)
   Genes: k141_57_128

79. 2-Dehydro-L-gulonate reductase to gluconate (NADH)
   2-Dehydro-L-gulonate + H+ + Nicotinamide adenine dinucleotide - reduced => D-Gluconate + Nicotinamide adenine dinucleotide  (cytosol)
   Genes: k141_100_64

80. 2-Dehydro-L-gulonate reductase to gluconate (NADPH)
   2-Dehydro-L-gulonate + H+ + Nicotinamide adenine dinucleotide phosphate - reduced => D-Gluconate + Nicotinamide adenine dinucleotide phosphate  (cytosol)
   Genes: k141_100_64

81. 2-dehydro-L-gulonate reductase (NADH)
   2-Dehydro-L-gulonate + H+ + Nicotinamide adenine dinucleotide - reduced => L-Idonate + Nicotinamide adenine dinucleotide  (cytosol)
   Genes: k141_100_64 or k141_74_65

82. 2-dehydro-L-gulonate reductase (NADPH)
   2-Dehydro-L-gulonate + H+ + Nicotinamide adenine dinucleotide phosphate - reduced => L-Idonate + Nicotinamide adenine dinucleotide phosphate  (cytosol)
   Genes: k141_100_64 or k141_74_65

83. 2,5-diketo-D-gluconate reductase (NADH)
   2,5-diketo-D-gluconate + H+ + Nicotinamide adenine dinucleotide - reduced => 5-Dehydro-D-gluconate + Nicotinamide adenine dinucleotide  (cytosol)
   Genes: k141_100_64 or k141_74_65

84. 2,5-diketo-D-gluconate reductase (NADPH), EC 1.1.1.215
   2,5-diketo-D-gluconate + H+ + Nicotinamide adenine dinucleotide phosphate - reduced => 5-Dehydro-D-gluconate + Nicotinamide adenine dinucleotide phosphate  (cytosol)
   Genes: k141_100_64 or k141_74_65

85. Deoxyribokinase, EC 2.7.1.15
   ATP + Deoxyribose => 2-Deoxy-D-ribose 5-phosphate + ADP + H+  (cytosol)
   Genes: k141_84_44 or k141_84_45

86. Deoxyribose-phosphate aldolase, EC 4.1.2.4
   2-Deoxy-D-ribose 5-phosphate => Acetaldehyde + Glyceraldehyde 3-phosphate  (cytosol)
   Genes: k141_30_4 or k141_86_34

87. Aldehyde dehydrogenase (acetaldehyde, NADP), EC 1.2.1.-, 1.2.1.4, 1.2.1.5
   Acetaldehyde + H2O + Nicotinamide adenine dinucleotide phosphate => Acetate + 2 H+ + Nicotinamide adenine dinucleotide phosphate - reduced  (cytosol)
   Genes: k141_14_50 or k141_57_77 or k141_75_11

88. D(-)-tartrate dehydratase, EC 4.2.1.81
   D-tartrate => H2O + Oxaloacetate  (cytosol)
   Genes: k141_38_83

89. D-xylonate dehydratase
   D-Xylonate <=> 2-dehydro-3-deoxy-D-arabinonate + H2O  (cytosol)
   Genes: k141_103_244

90. D-fructose 1-phosphate phosphatase
   D-Fructose 1-phosphate + H2O => D-Fructose + Phosphate  (cytosol)
   Genes: k141_118_19 or k141_121_67

91. L-fucose isomerase, EC 5.3.1.3
   L-Fucose <=> L-fuculose  (cytosol)
   Genes: k141_43_14

92. L-fuculokinase, EC 2.7.1.51
   ATP + L-fuculose => ADP + L-Fuculose 1-phosphate + H+  (cytosol)

93. Beta-fructofuranosidase, EC 3.2.1.26
   H2O + Sucrose 6-phosphate => D-Fructose + D-Glucose 6-phosphate  (cytosol)
   Genes: k141_13_5 or k141_65_5

94. Galactarate dehydratase, EC 4.2.1.42
   D-Galactarate => 5-Dehydro-4-deoxy-D-glucarate + H2O  (cytosol)
   Genes: k141_14_1

95. 5-dehydro-4-deoxyglucarate aldolase, EC 4.1.2.20
   5-Dehydro-4-deoxy-D-glucarate => 2-Hydroxy-3-oxopropanoate + Pyruvate  (cytosol)

96. Hydroxypyruvate isomerase, EC 5.3.1.22
   Hydroxypyruvate <=> 2-Hydroxy-3-oxopropanoate  (cytosol)

97. Galactonate dehydratase, EC 4.2.1.140, 4.2.1.6
   D-Galactonate => 2-Dehydro-3-deoxy-D-galactonate + H2O  (cytosol)

98. 2-dehydro-3-deoxygalactonokinase, EC 2.7.1.178, 2.7.1.58
   2-Dehydro-3-deoxy-D-galactonate + ATP => 2-Dehydro-3-deoxy-D-galactonate 6-phosphate + ADP + H+  (cytosol)

99. Aldose-1-epimerase, EC 5.1.3.3
   Beta D-Galactose => D-Galactose  (periplasm)
   Genes: k141_67_171

100. A-galactosidase (melibiose), EC 3.2.1.22
   H2O + Melibiose => D-Galactose + D-Glucose  (cytosol)
   Genes: k141_67_5 or k141_93_1 or k141_93_43

101. Galactokinase, EC 2.7.1.6
   ATP + D-Galactose <=> ADP + Alpha-D-Galactose 1-phosphate + H+  (cytosol)
   Genes: k141_77_12

102. Galactitol-1-phosphate dehydrogenase, EC 1.1.1.251
   Galactitol 1-phosphate + Nicotinamide adenine dinucleotide <=> H+ + Nicotinamide adenine dinucleotide - reduced + D-Tagatose 6-phosphate  (cytosol)
   Genes: k141_67_82

103. Phosphofructokinase, EC 2.7.1.11, 2.7.1.144, 2.7.1.56
   ATP + D-Tagatose 6-phosphate => ADP + H+ + D-Tagatose 1,6-biphosphate  (cytosol)
   Genes: k141_103_229 or k141_121_63

104. Glucuronate isomerase (D-glucuronate), EC 5.3.1.12
   D-Glucuronate <=> D-Fructuronate  (cytosol)
   Genes: k141_54_254

105. Mannonate oxidoreductase, EC 1.1.1.57
   D-Mannonate + Nicotinamide adenine dinucleotide <=> D-Fructuronate + H+ + Nicotinamide adenine dinucleotide - reduced  (cytosol)

106. Glucuronate isomerase (D-galacturonate), EC 5.3.1.12
   D-Galacturonate <=> D-Tagaturonate  (cytosol)
   Genes: k141_54_254

107. Tagaturonate reductase, EC 1.1.1.58
   D-Altronate + Nicotinamide adenine dinucleotide <=> H+ + Nicotinamide adenine dinucleotide - reduced + D-Tagaturonate  (cytosol)
   Genes: k141_54_252

108. Hydroxypyruvate reductase (NADH), EC 1.1.1.26, 1.1.1.29, 1.1.1.81
   H+ + Hydroxypyruvate + Nicotinamide adenine dinucleotide - reduced => (R)-Glycerate + Nicotinamide adenine dinucleotide  (cytosol)
   Genes: k141_100_64 or k141_121_58 or k141_47_79 or k141_74_65

109. Hydroxypyruvate reductase (NADPH), EC 1.1.1.79, 1.1.1.81
   H+ + Hydroxypyruvate + Nicotinamide adenine dinucleotide phosphate - reduced => (R)-Glycerate + Nicotinamide adenine dinucleotide phosphate  (cytosol)
   Genes: k141_100_64 or k141_121_58 or k141_74_65

110. Ketoinositol reductase
   2-Inosose + H+ + Nicotinamide adenine dinucleotide phosphate - reduced => Myo-Inositol + Nicotinamide adenine dinucleotide phosphate  (cytosol)
   Genes: k141_84_122

111. B-galactosidase, EC 3.2.1.108, 3.2.1.23
   H2O + Lactose => D-Galactose + D-Glucose  (cytosol)
   Genes: k141_38_146 or k141_52_19 or k141_54_46 or k141_89_9

112. B-galactosidase, EC 3.2.1.108, 3.2.1.23
   H2O + Lactose => D-Galactose + D-Glucose  (periplasm)
   Genes: k141_67_131

113. Lyxose isomerase, EC 5.3.1.-
   L-Lyxose => L-Xylulose  (cytosol)
   Genes: k141_7_86

114. L-xylulokinase, EC 2.7.1.53
   ATP + L-Xylulose => ADP + H+ + L-Xylulose 5-phosphate  (cytosol)

115. L-xylulose 5-phosphate 3-epimerase, EC 5.-.-.-, 5.1.3.22
   L-Xylulose 5-phosphate => L-Ribulose 5-phosphate  (cytosol)

116. Malate decarboxylating oxidoreductase (decarboxylating), EC 1.1.1.83
   D-Malate + Nicotinamide adenine dinucleotide => CO2 + Nicotinamide adenine dinucleotide - reduced + Pyruvate  (cytosol)
   Genes: k141_28_54

117. D-mannonate hydrolyase, EC 4.2.1.8
   D-Mannonate => 2-Dehydro-3-deoxy-D-gluconate + H2O  (cytosol)
   Genes: k141_57_78 or k141_72_135

118. 2-Oxobutanoate formate lyase, EC 2.3.1.54
   2-Oxobutanoate + Coenzyme A => Formate + Propanoyl-CoA  (cytosol)
   Genes: k141_23_17 or k141_72_143 or (k141_23_17 and k141_23_18) or (k141_72_143 and k141_72_144)

119. Phosphoglycolate phosphatase, EC 3.1.3.18
   2-Phosphoglycolate + H2O => Glycolate + Phosphate  (cytosol)
   Genes: k141_53_110 or k141_86_145 or k141_89_45

120. Phosphomannomutase, EC 5.4.2.8
   D-Mannose 1-phosphate <=> D-Mannose 6-phosphate  (cytosol)
   Genes: k141_100_37 or k141_47_115

121. Mannose 6-phosphate phosphatase
   H2O + D-Mannose 6-phosphate => D-Mannose + Phosphate  (cytosol)
   Genes: k141_118_19 or k141_121_67

122. Hexokinase (D-mannose:ATP), EC 2.7.1.1, 2.7.1.7
   ATP + D-Mannose => ADP + H+ + D-Mannose 6-phosphate  (cytosol)
   Genes: k141_105_17 or k141_107_3

123. Propane-1,2-diol:NADP+ 1-oxidoreductase, EC 1.1.1
   H+ + D-Lactaldehyde + Nicotinamide adenine dinucleotide phosphate - reduced => (R)-Propane-1,2-diol + Nicotinamide adenine dinucleotide phosphate  (cytosol)
   Genes: k141_57_128

124. Phosphopentomutase, EC 5.4.2.2, 5.4.2.7
   Alpha-D-Ribose 1-phosphate <=> Alpha-D-Ribose 5-phosphate  (cytosol)
   Genes: k141_100_37 or k141_47_115

125. Ribose 5-phosphate phosphatase
   H2O + Alpha-D-Ribose 5-phosphate => Phosphate + D-Ribose  (cytosol)
   Genes: k141_118_19 or k141_121_67

126. Ribokinase, EC 2.7.1.15
   ATP + D-Ribose => ADP + H+ + Alpha-D-Ribose 5-phosphate  (cytosol)
   Genes: k141_84_44 or k141_84_45

127. L-rhamnose isomerase, EC 5.3.1.14
   L-Rhamnose <=> L-Rhamnulose  (cytosol)
   Genes: k141_7_86

128. Rhamnulokinase, EC 2.7.1.5
   ATP + L-Rhamnulose => ADP + H+ + L-Rhamnulose 1-phosphate  (cytosol)
   Genes: k141_7_85

129. Sucrose hydrolyzing enzyme, EC 2.4.1.10, 2.4.1.4, 2.4.1.9, 3.2.1.10, 3.2.1.20, 3.2.1.26, 3.2.1.48
   H2O + Sucrose => D-Fructose + D-Glucose  (cytosol)
   Genes: k141_13_5 or k141_65_5 or k141_67_5

130. Trehalose-6-phosphate hydrolase, EC 3.2.1.122, 3.2.1.93
   H2O + Alpha,alpha'-Trehalose 6-phosphate => D-Glucose 6-phosphate + D-Glucose  (cytosol)
   Genes: k141_29_3 or k141_67_5

131. UDP-N-acetyl-D-glucosamine pyrophosphohydrolase (periplasm), EC 3.6.1.45
   H2O + UDP-N-acetyl-D-glucosamine => N-Acetyl-D-glucosamine 1-phosphate + 2 H+ + UMP  (periplasm)
   Genes: k141_107_13

132. N-acetyl-D-glucosamine 1-phosphatase (periplasm), EC 3.1.3.10
   N-Acetyl-D-glucosamine 1-phosphate + H2O => N-Acetyl-D-glucosamine + Phosphate  (periplasm)

133. UDPglucose 4-epimerase, EC 5.1.3.2
   UDPglucose <=> UDPgalactose  (cytosol)
   Genes: k141_103_109 or k141_103_180 or k141_74_12 or k141_74_172 or k141_82_66

134. Acyl-CoA dehydrogenase (pentanoyl-CoA)
   Flavin adenine dinucleotide oxidized + Pentanoyl-CoA <=> Flavin adenine dinucleotide reduced + Pent-2-enoyl-CoA  (cytosol)
   Genes: k141_28_3

135. Xylose isomerase, EC 5.3.1.5
   D-Xylose <=> D-Xylulose  (cytosol)
   Genes: k141_54_437

136. Xylulokinase, EC 2.7.1.17
   ATP + D-Xylulose => ADP + H+ + D-Xylulose 5-phosphate  (cytosol)
   Genes: k141_116_2 or k141_54_438 or k141_86_36

137. Phenylacetate-CoA ligase, EC 6.2.1.30
   ATP + Coenzyme A + Phenylacetic acid => AMP + Phenylacetyl-CoA + Diphosphate  (cytosol)
   Genes: k141_50_47

138. Phenylacetyl-CoA thioesterase
   H2O + Phenylacetyl-CoA => Coenzyme A + H+ + Phenylacetic acid  (cytosol)

Genes: k141_72_165, k141_14_50, k141_100_64, k141_74_65, k141_30_36, k141_118_10, k141_67_5, k141_7_76, k141_72_132, k141_53_132, k141_67_111, k141_103_11, k141_67_82, k141_7_89, k141_57_77, k141_75_11, k141_115_44, k141_24_21, k141_67_100, k141_22_63, k141_14_1, k141_64_9, k141_105_17, k141_95_7, k141_43_14, k141_116_3, k141_107_6, k141_57_27, k141_60_6, k141_74_173, k141_74_37, k141_14_3, k141_82_42, k141_57_128, k141_84_44, k141_84_45, k141_30_4, k141_86_34, k141_38_83, k141_103_244, k141_118_19, k141_121_67, k141_116_4, k141_13_5, k141_65_5, k141_48_20, k141_123_76, k141_77_12, k141_67_171, k141_93_1, k141_93_43, k141_43_12, k141_86_36, k141_54_254, k141_107_3, k141_65_7, k141_121_58, k141_47_79, k141_84_122, k141_38_146, k141_52_19, k141_54_46, k141_89_9, k141_67_131, k141_7_86, k141_28_54, k141_15_23, k141_50_23, k141_77_15, k141_84_22, k141_17_4, k141_103_236, k141_103_238, k141_121_131, k141_31_2, k141_10_8, k141_29_27, k141_29_26, k141_103_255, k141_103_256, k141_57_78, k141_72_135, k141_29_3, k141_23_17, k141_72_143, k141_23_18, k141_72_144, k141_93_79, k141_50_47, k141_103_229, k141_121_63, k141_53_110, k141_86_145, k141_89_45, k141_100_37, k141_102_23, k141_47_115, k141_48_24, k141_67_10, k141_103_8, k141_67_11, k141_116_2, k141_54_438, k141_7_85, k141_47_111, k141_7_88, k141_54_252, k141_29_32, k141_107_13, k141_103_109, k141_103_180, k141_74_12, k141_74_172, k141_82_66, k141_28_3, k141_54_437